1407463.3 (emmamglass/PATHGENN): Glycerophospholipid metabolism
Organism: Helicobacter pylori BM012S
15 reactions and 10 genes.
The model file names no subsystems; reactions are grouped by the subsystem or pathway that their identifiers have in BiGG, VMH, KEGG or MetaCyc, so a group may be only a fragment of its pathway.
Gene identifiers with a prefix, such as hpg:HPG27_909, appear to be sequence matches in KEGG and can belong to other species.

1. 1.1.1.8-RXN (rxn37873_c), EC 1.1.1.94
   NAD + Glycerol-3-phosphate <-> Glycerone-phosphate + NADH + H+  (cytosol)
   Genes: hpg:HPG27_909

2. Glycerol-3-Phosphate Dehydrogenase (Nad(P)+)-(Nadp) (rxn31786_c), EC 1.1.1.94
   NADP + Glycerol-3-phosphate <-> NADPH + H+ + Glycerone-phosphate  (cytosol)
   Genes: hpg:HPG27_909

3. Phsophatidyl-L-serine carboxy-lyase (rxn06090_c), EC 4.1.1.65
   ps_BS + H+ <-> Phosphatidylethanolamine + CO2  (cytosol)
   Genes: lbj:LBJ_1632 or heb:U063_0065

4. Phosphatidylethanolamine 2-acylhydrolase (rxn06088_c), EC 3.1.1.4
   H2O + Phosphatidylethanolamine <-> L-2-Lysophosphatidylethanolamine + Carboxylic acid + H+  (cytosol)
   Genes: heb:U063_0807

5. Phosphatidylserine 1-acylhydrolase (rxn06562_c), EC 3.1.1.32
   H2O + ps_BS <-> 2-Acyl-sn-glycero-3-phosphoserine + Carboxylic acid + H+  (cytosol)
   Genes: heb:U063_0807

6. Phosphatidylethanolamine 1-acylhydrolase (rxn06089_c), EC 3.1.1.32
   H2O + Phosphatidylethanolamine <-> L-1-Lysophosphatidylethanolamine + Carboxylic acid + H+  (cytosol)
   Genes: heb:U063_0807

7. Phosphatidylethanolamine phosphatidohydrolase (rxn06086_c), EC 3.1.4.4
   H2O + Phosphatidylethanolamine <-> H+ + Aminoethanol + 1,2-diacyl-sn-glycerol 3-phosphate  (cytosol)
   Genes: hmr:Hipma_0927

8. CTP:phosphatidate cytidyltransferase (rxn06043_c), EC 2.7.7.41
   1,2-diacyl-sn-glycerol 3-phosphate + CTP <-> PPi + CDP-diacylglycerol  (cytosol)
   Genes: heb:U063_0556

9. CDPdiacylglycerol:sn-glycerol-3-phosphate 3-phosphatidyltransferase (rxn06045_c), EC 2.7.8.5
   Glycerol-3-phosphate + CDP-diacylglycerol <-> Phosphatidylglycerophosphate + CMP + H+  (cytosol)
   Genes: heb:U063_1221

10. Phosphatidylglycerophosphate phosphohydrolase (rxn06080_c), EC 3.1.3.27
   H2O + Phosphatidylglycerophosphate <-> Phosphate + Phosphatidylglycerol  (cytosol)
   Genes: heb:U063_1041

11. cardiolipin synthase (rxn07267_c), EC 2.7.8.-
   2 Phosphatidylglycerol <-> Glycerol + Cardiolipin  (cytosol)
   Genes: fnk:E1750_05035

12. CDPdiacylglycerol phosphatidylhydrolase (rxn06041_c), EC 3.6.1.26
   H2O + CDP-diacylglycerol <-> CMP + 2 H+ + 1,2-diacyl-sn-glycerol 3-phosphate  (cytosol)
   Genes: heb:U063_1174

13. Phosphatidylcholine phosphatidohydrolase (rxn05963_c), EC 3.1.4.4
   H2O + Lecithin <-> Choline + H+ + 1,2-diacyl-sn-glycerol 3-phosphate  (cytosol)
   Genes: hmr:Hipma_0927

14. Phosphatidylcholine 2-acylhydrolase (rxn15169_c), EC 3.1.1.4
   Lecithin + H2O <-> 2-Lysolecithin + Fatty acid + H+  (cytosol)
   Genes: heb:U063_0807

15. Phosphatidylcholine 1-acylhydrolase (rxn15170_c), EC 3.1.1.32
   H2O + Lecithin <-> 3-Lysolecithin + H+ + Fatty acid  (cytosol)
   Genes: heb:U063_0807